Cardiolipin Biosynthesis CL(11:0/i-15:0/i-15:0/22:0) (SMP0614859)

Organism: Rattus norvegicus
Category: Metabolite Pathway / Metabolic
Propagated by homology from SMP0188055

Description:
Cardiolipin (CL) is an important component of the inner mitochondrial membrane where it constitutes about 20% of the total lipid composition. It is essential for the optimal function of numerous enzymes that are involved in mitochondrial energy metabolism (Wikipedia). Cardiolipin biosynthesis occurs mainly in the mitochondria, but there also exists an alternative synthesis route for CDP-diacylglycerol that takes place in the endoplasmic reticulum. This second route may supplement this pathway. All membrane-localized enzymes are coloured dark green in the image. First, dihydroxyacetone phosphate (or glycerone phosphate) from glycolysis is used by the cytosolic enzyme glycerol-3-phosphate dehydrogenase [NAD(+)] to synthesize sn-glycerol 3-phosphate. Second, the mitochondrial outer membrane enzyme glycerol-3-phosphate acyltransferase esterifies an acyl-group to the sn-1 position of sn-glycerol 3-phosphate to form 1-acyl-sn-glycerol 3-phosphate (lysophosphatidic acid or LPA). Third, the enzyme 1-acyl-sn-glycerol-3-phosphate acyltransferase converts LPA into phosphatidic acid (PA or 1,2-diacyl-sn-glycerol 3-phosphate) by esterifying an acyl-group to the sn-2 position of the glycerol backbone. PA is then transferred to the inner mitochondrial membrane to continue cardiolipin synthesis. Fourth, magnesium-dependent phosphatidate cytidylyltransferase catalyzes the conversion of PA into CDP-diacylglycerol. Fifth, CDP-diacylglycerol--glycerol-3-phosphate 3-phosphatidyltransferase synthesizes phosphatidylglycerophosphate (PGP). Sixth, phosphatidylglycerophosphatase and protein-tyrosine phosphatase dephosphorylates PGP to form phosphatidylglycerol (PG). Last, cardiolipin synthase catalyzes the synthesis of cardiolipin by transferring a phosphatidyl group from a second CDP-diacylglycerol to PG. It requires a divalent metal cation cofactor.

References:
PMID 15057822, PMID 22673903, PMID 15489334, PMID 15632090